Folate biosynthesis in Sulfolobus islandicus (strain REY15A)
Subsystem of Path2Models BMID000000142477, a genome-scale metabolic model of Sulfolobus islandicus (strain REY15A). It holds 9 reactions and 7 genes.
The model assigns no subsystems; reactions are grouped by the KEGG pathway of their KEGG reaction, so a group may be only a fragment of its pathway. Arrows are two-way because the pipeline did not curate directions.

1. GTP 8,9-hydrolase, EC 3.5.4.16
   H(+) + H2O + GTP ⇌ Formamidopyrimidine nucleoside triphosphate  (intracellular)
   Genes: folE

2. formamidopyrimidine nucleoside triphosphate amidohydrolase, EC 3.5.4.16
   H2O + Formamidopyrimidine nucleoside triphosphate ⇌ 2 H(+) + formate + triaminopyrimidine triphosphate  (intracellular)
   Genes: folE

3. 2,5-Diaminopyrimidine nucleoside triphosphate mutase, EC 3.5.4.16
   H(+) + triaminopyrimidine triphosphate ⇌ 2,5-Diamino-6-(5'-triphosphoryl-3',4'-trihydroxy-2'-oxopentyl)- amino-4-oxopyrimidine  (intracellular)
   Genes: folE

4. 2-Amino-4-hydroxy-6-(erythro-1,2,3-trihydroxypropyl) dihydropteridine triphosphate hydrolase, EC 3.5.4.16
   H(+) + H2O + 7,8-dihydroneopterin 3'-triphosphate(4-) ⇌ 2,5-Diamino-6-(5'-triphosphoryl-3',4'-trihydroxy-2'-oxopentyl)- amino-4-oxopyrimidine  (intracellular)
   Genes: folE

5. GTP 8,9-lyase (cyclic pyranopterin monophosphate-forming), EC 4.1.99.18
   H2O + GTP ⇌ diphosphate(3-) + cyclic pyranopterin monophosphate hydrate  (intracellular)
   Genes: moaC or moaA

6. R09395
   cyclic pyranopterin monophosphate hydrate + 2 a sulfur acceptor ⇌ Molybdopterin  (intracellular)
   Genes: SIRE_RS00940

7. 7-carboxy-7-carbaguanine:ammonia ligase (ADP-forming), EC 6.3.4.20
   H(+) + H2O + 7-cyano-7-deazaguanine + ADP + phosphate ⇌ NH4(+) + ATP + 7-carboxy-7-deazaguanine  (intracellular)
   Genes: queC or SIRE_RS12765

8. 2-amino-4-hydroxy-6-(erythro-1,2,3-trihydroxypropyl) dihydropteridine triphosphate lyase, EC 4.2.3.12
   H(+) + triphosphate(4-) + 6-pyruvoyl-5,6,7,8-tetrahydropterin ⇌ H(+) + 7,8-dihydroneopterin 3'-triphosphate(4-)  (intracellular)
   Genes: SIRE_RS01035

9. 7,8-dihydroneopterin 3'-triphosphate acetaldehyde-lyase (6-carboxy-5,6,7,8-tetrahydropterin and triphosphate-forming), EC 4.1.2.50
   H(+) + H2O + 7,8-dihydroneopterin 3'-triphosphate(4-) ⇌ 2 H(+) + 6-carboxy-5,6,7,8-tetrahydropterin + triphosphate(4-) + acetaldehyde  (intracellular)
   Genes: SIRE_RS01035

Genes: folE, SIRE_RS01035, moaC, moaA, SIRE_RS00940, queC, SIRE_RS12765